One subsystem of Path2Models BMID000000140425, a genome-scale metabolic model of Gramella forsetii (strain KT0803): 12 reactions and 24 genes.
The model assigns no subsystems; reactions are grouped by the KEGG pathway of their KEGG reaction, so a group may be only a fragment of its pathway. Arrows are two-way because the pipeline did not curate directions.

reaction | equation | compartment | EC | gene rule | PMID
R05146 | (KDO)2-(lauroyl)-lipid IVA + holo-[acyl-carrier protein] <=> a dodecanoyl-[acp] + (KDO)2-lipid IVA | intracellular | 2.3.1.- | GFO_2055 or MetaCyc_GI79_2055_MONOMER | -
CMP-3-deoxy-D-manno-oct-2-ulosonate:(KDO)-lipid IVA 3-deoxy-D-manno-oct-2-ulosonate transferase | H(+) + CMP + (KDO)2-lipid IVA <=> (KDO)-lipid IVA + CMP-3-deoxy-D-manno-octulosonate | intracellular | 2.4.99.13 | GFO_0273 | -
CTP:3-deoxy-D-manno-octulosonate cytidylyltransferase | H(+) + diphosphate(3-) + CMP-3-deoxy-D-manno-octulosonate <=> CTP(3-) + 3-deoxy-D-manno-octulosonate | intracellular | 2.7.7.38 | GFO_1823 or MetaCyc_GI79_1823_MONOMER | -
3-Deoxy-D-manno-octulosonate-8-phosphate 8-phosphohydrolase | phosphate + 3-deoxy-D-manno-octulosonate <=> 8-phosphonato-3-deoxy-D-manno-oct-2-ulosonate(3-) + H2O | intracellular | 3.1.3.45 | GFO_1811 or MetaCyc_GI79_1811_MONOMER | -
phosphoenolpyruvate:D-arabinose-5-phosphate C-(1-carboxyvinyl)transferase (phosphate-hydrolysing, 2-carboxy-2-oxoethyl-forming) | D-arabinose 5-phosphate + H2O + phosphoenolpyruvate <=> 8-phosphonato-3-deoxy-D-manno-oct-2-ulosonate(3-) + phosphate | intracellular | 2.5.1.55, 4.1.2.16 | GFO_2550 or MetaCyc_GI79_2550_MONOMER | -
CMP-3-deoxy-D-manno-oct-2-ulosonate:lipid IVA 3-deoxy-D-manno-oct-2-ulosonate transferase | H(+) + (KDO)-lipid IVA + CMP <=> lipid IVA(4-) + CMP-3-deoxy-D-manno-octulosonate | intracellular | 2.4.99.12 | GFO_0273 or MetaCyc_GI79_273_MONOMER | -
ATP:2,3,2',3'-tetrakis(3-hydroxytetradecanoyl)-D-glucosaminyl-beta-D-1,6-glucosaminyl-alpha-phosphate 4-O'-phosphotransferase | H(+) + lipid IVA(4-) + ADP <=> lipid A disaccharide + ATP | intracellular | 2.7.1.130 | GFO_2706 or MetaCyc_GI79_2706_MONOMER | -
UDP-2,3-bis(3-hydroxytetradecanoyl)glucosamine:2,3-bis-(3-hydroxytetradecanoyl)-alpha-D-glucosaminyl-1-phosphate 2,3-bis(3-hydroxytetradecanoyl)-glucosaminyltransferase | H(+) + lipid A disaccharide + UDP <=> UDP-2,3-bis(3-hydroxytetradecanoyl)-D-glucosamine(2-) + lipid X(2-) | intracellular | 2.4.1.182 | GFO_2966 or MetaCyc_GI79_1218_MONOMER or MetaCyc_GI79_1694_MONOMER or MetaCyc_GI79_3621_MONOMER or MetaCyc_GI79_2966_MONOMER | -
UDP-2,3-bis[(3R)-3-hydroxymyristoyl]-alpha-D-glucosamine 2,3-bis[(3R)-3-hydroxymyristoyl]-beta-D-glucosaminyl 1-phosphate phosphohydrolase | 2 H(+) + lipid X(2-) + UMP(2-) <=> UDP-2,3-bis(3-hydroxytetradecanoyl)-D-glucosamine(2-) + H2O | intracellular | 3.6.1.54 | GFO_3362 or MetaCyc_GI79_3362_MONOMER | -
(3R)-3-hydroxymyristoyl-[acyl-carrier protein]:UDP-3-O-[(3R)-3-hydroxymyristoyl]-alpha-D-glucosamine N-acetyltransferase | UDP-2,3-bis(3-hydroxytetradecanoyl)-D-glucosamine(2-) + holo-[acyl-carrier protein] <=> (3R)-3-Hydroxytetradecanoyl-[acyl-carrier protein] + UDP-3-O-[(3R)-3-hydroxytetradecanoyl]-D-glucosamine(1-) | intracellular | 2.3.1.191 | GFO_1772 or GFO_1776 | -
(R)-3-Hydroxytetradecanoly-[acyl-carrier-protein]:UDP-N-acetyl-glucosamine 3-O-(3-hydroxytetradecanoyl)transferase | UDP-3-O-[(3R)-3-hydroxytetradecanoyl]-N-acetyl-alpha-D-glucosamine + holo-[acyl-carrier protein] <=> (3R)-3-Hydroxytetradecanoyl-[acyl-carrier protein] + UDP-N-acetyl-alpha-D-glucosamine(2-) | intracellular | 2.3.1.129 | GFO_1774 | -
UDP-3-O-[(3R)-3-hydroxymyristoyl]-N-acetylglucosamine amidohydrolase | H2O + UDP-3-O-[(3R)-3-hydroxytetradecanoyl]-N-acetyl-alpha-D-glucosamine <=> UDP-3-O-[(3R)-3-hydroxytetradecanoyl]-D-glucosamine(1-) + acetate | intracellular | 3.5.1.108 | GFO_1775 or MetaCyc_GI79_1775_MONOMER | -

Genes: GFO_1823, MetaCyc_GI79_1823_MONOMER, GFO_1811, MetaCyc_GI79_1811_MONOMER, GFO_2706, MetaCyc_GI79_2706_MONOMER, GFO_2966, MetaCyc_GI79_1218_MONOMER, MetaCyc_GI79_1694_MONOMER, MetaCyc_GI79_3621_MONOMER, MetaCyc_GI79_2966_MONOMER, GFO_2055, MetaCyc_GI79_2055_MONOMER, GFO_0273, MetaCyc_GI79_273_MONOMER, GFO_3362, MetaCyc_GI79_3362_MONOMER, GFO_2550, MetaCyc_GI79_2550_MONOMER, GFO_1772, GFO_1776, GFO_1775, MetaCyc_GI79_1775_MONOMER, GFO_1774

Subsystem: Lipopolysaccharide biosynthesis